Lactobacillus paracasei subsp. paracasei Lpp229 (Tjmoutinho/Lactobacillus), a genome-scale metabolic model of Lacticaseibacillus paracasei subsp. paracasei Lpp229: subsystems with one or two reactions
The model file names no subsystems; reactions are grouped by the subsystem or pathway that their identifiers have in BiGG, VMH, KEGG or MetaCyc, so a group may be only a fragment of its pathway.

1. Isochorismate pyruvate-hydrolase, EC 3.3.2.1
   H2O + Isochorismate -> Pyruvate + 2,3-Dihydroxy-2,3-dihydrobenzoate  (cytosol)
   Genes: 1256197_._3_._peg_._185
Subsystem: Biosynthesis of siderophore group nonribosomal peptides

1. trans-2-Methyl-5-isopropylhexa-2,5-dienal dehydrogenase, EC 1.2.1.-
   H2O + NAD + trans-2-Methyl-5-isopropylhexa-2,5-dienal <-> NADH + 2 H+ + trans-2-Methyl-5-isopropylhexa-2,5-dienoic acid  (cytosol)
   Genes: 1256197_._3_._peg_._3045
2. cis-2-Methyl-5-isopropylhexa-2,5-dienal dehydrogenase, EC 1.2.1.-
   H2O + NAD + cis-2-Methyl-5-isopropylhexa-2,5-dienal <-> NADH + 2 H+ + cis-2-Methyl-5-isopropylhexa-2,5-dienoic acid  (cytosol)
   Genes: 1256197_._3_._peg_._3045
Subsystem: Limonene and pinene degradation

1. S-ribosylhomocysteine lyase, EC 4.4.1.21
   S-Ribosylhomocysteine -> Homocysteine + 4-5-dihydroxy-2-3-pentanedione  (cytosol)
   Genes: 1256197_._3_._peg_._373
Subsystem: S-adenosyl-L-methionine cycle I

1. Guanosine aminohydrolase, EC 3.5.4.15
   H2O + H+ + Guanosine <-> NH3 + Xanthosine  (cytosol)
   Genes: 1256197_._3_._peg_._1085
Subsystem: superpathway of purines degradation in plants

1. sn-glycerol 3-phosphate:ubiquinone-8 oxidoreductase, EC 1.1.5.3, 1.1.99.5
   Glycerol-3-phosphate + Ubiquinone-8 -> Glycerone-phosphate + Ubiquinol-8  (cytosol)
   Genes: 1256197_._3_._peg_._79
2. anaerobic glycerol-3-phosphate dehydrogenase, EC 1.1.5.3, 1.1.99.5
   Glycerol-3-phosphate + 2-Demethylmenaquinone 8 -> Glycerone-phosphate + 2-Demethylmenaquinol 8  (cytosol)
   Genes: 1256197_._3_._peg_._79
Subsystem: glycerol-3-phosphate to cytochrome bo oxidase electron transfer

1. D-arabinose-5-phosphate aldose-ketose-isomerase, EC 5.3.1.13
   D-Arabinose5-phosphate <-> D-Ribulose5-phosphate  (cytosol)
   Genes: 1256197_._3_._peg_._2816
Subsystem: superpathway of (Kdo)2-lipid A biosynthesis

1. diphosphate phosphohydrolase, EC 3.6.1.1
   H2O + PPi -> 2 Phosphate + H+  (cytosol)
   Genes: 1256197_._3_._peg_._1423 or 1256197_._3_._peg_._359
Subsystem: (aminomethyl)phosphonate degradation

1. CTP:ethanolamine-phosphate cytidylyltransferase, EC 2.7.7.14
   CTP + Ciliatine <-> PPi + H+ + CMPciliatine  (cytosol)
   Genes: 1256197_._3_._peg_._2749
Subsystem: Phosphonate and phosphinate metabolism

1. 2-deoxy-D-gluconate 3-dehydrogenase, EC 1.1.1.125
   NAD + 2-Deoxy-D-gluconate <-> NADH + H+ + 3-Dehydro-2-deoxy-D-gluconate  (cytosol)
   Genes: 1256197_._3_._peg_._2817
Subsystem: 2-deoxy-D-glucose 6-phosphate degradation

1. N-(D-1-carboxyethyl)-beta-alanine:NAD+ oxidoreductase (beta-alanine-forming), EC 1.5.1.26
   H2O + NAD + beta-Alanopine <-> NADH + Pyruvate + H+ + beta-Alanine  (cytosol)
   Genes: 1256197_._3_._peg_._1171
Subsystem: pyruvate fermentation to opines

1. acetaldehyde:NAD+ oxidoreductase (CoA-acetylating), EC 1.2.1.10
   NAD + CoA + Acetaldehyde <-> NADH + Acetyl-CoA + H+  (cytosol)
   Genes: 1256197_._3_._peg_._1461
2. L-Phenylalanine:2-oxoglutarate aminotransferase, EC 2.6.1.1, 2.6.1.5, 2.6.1.57
   2-Oxoglutarate + L-Phenylalanine <-> L-Glutamate + Phenylpyruvate  (cytosol)
   Genes: (1256197_._3_._peg_._1409 or 1256197_._3_._peg_._39) or (1256197_._3_._peg_._1264 or 1256197_._3_._peg_._1561)
Subsystem: Phenylalanine metabolism

1. Acetyl-CoA:acetyl-CoA C-acetyltransferase, EC 2.3.1.9
   2 Acetyl-CoA <-> CoA + Acetoacetyl-CoA  (cytosol)
   Genes: 1256197_._3_._peg_._1741 or 1256197_._3_._peg_._1741
2. primary_alcohol:NAD+ oxidoreductase, EC 1.1.1.1, 1.1.1.71
   NAD + 1-Alcohol <-> NADH + H+ + RCHO  (cytosol)
   Genes: 1256197_._3_._peg_._1461 or 1256197_._3_._peg_._2394
Subsystem: Fatty Acid Degradation

1. rxn07312, EC 2.1.1.41
   S-Adenosyl-L-methionine + Cycloartenol <-> S-Adenosyl-homocysteine + H+ + 24-Methylenecycloartanol  (cytosol)
   Genes: 1256197_._3_._peg_._1172
2. S-Adenosyl-L-methionine:zymosterol C-methyltransferase, EC 2.1.1.41
   S-Adenosyl-L-methionine + Zymosterol <-> S-Adenosyl-homocysteine + H+ + Fecosterol  (cytosol)
   Genes: 1256197_._3_._peg_._1172
Subsystem: Steroid biosynthesis

1. sucrose:sucrose 1'-beta-D-fructosyltransferase, EC 2.4.1.99
   2 Sucrose <-> D-Glucose + 1F-beta-D-Fructosylsucrose  (cytosol)
   Genes: 1256197_._3_._peg_._130 or 1256197_._3_._peg_._25
Subsystem: fructan biosynthesis

1. glycerol transport in/out via diffusion reversible
   Glycerol [cytosol] <-> Glycerol [extracellular]
   Genes: 1256197_._3_._peg_._78 or 1256197_._3_._peg_._924
Subsystem: glycerol degradation I

1. ATP:3'-dephospho-CoA 5-triphosphoribosyltransferase, EC 2.4.2.52, 2.7.8.25
   ATP + Dephospho-CoA <-> Adenine + 2'-(5''-triphosphoribosyl)-3'-dephospho-CoA  (cytosol)
   Genes: 1256197_._3_._peg_._2435
Subsystem: citrate lyase activation

1. rxn03762, EC 2.5.1.66
   L-Arginine + Glyceraldehyde3-phosphate <-> Phosphate + H+ + L-N2-(2-Carboxyethyl)arginine  (cytosol)
   Genes: 1256197_._3_._peg_._2615
Subsystem: Clavulanic acid biosynthesis

1. acetyl-CoA:acetoacetyl-CoA C-acetyltransferase (thioester-hydrolysing, carboxymethyl-forming), EC 2.3.3.10, 4.1.3.5
   H2O + Acetyl-CoA + Acetoacetyl-CoA -> CoA + H+ + HMG-CoA  (cytosol)
   Genes: 1256197_._3_._peg_._1739
Subsystem: Synthesis and degradation of ketone bodies

1. Glutathione: 15-HPETE oxidoreductase, EC 1.11.1.9
   2 GSH + 15(S)-HPETE <-> H2O + Oxidized glutathione + 15(S)-HETE  (cytosol)
   Genes: 1256197_._3_._peg_._2753
2. Glutathione: 5-HPETE oxidoreductase, EC 1.11.1.9
   2 GSH + 5(S)-HPETE <-> H2O + Oxidized glutathione + 5-HETE  (cytosol)
   Genes: 1256197_._3_._peg_._2753
Subsystem: Arachidonic acid metabolism

1. rxn07261, EC 2.7.8.1
   CMP + 2 H+ + Plasmenylethanolamine <-> CDPethanolamine + 1-Alkenyl-2-acylglycerol  (cytosol)
   Genes: 1256197_._3_._peg_._1437 or 1256197_._3_._peg_._1716
2. CDPethanolamine:1-alkyl-2-acylglycerol ethanolaminephosphotransferase, EC 2.7.8.1
   CDPethanolamine + 1-Alkyl-2-acylglycerol <-> CMP + 2 H+ + 1-Alkyl-2-acylglycerophosphoethanolamine  (cytosol)
   Genes: 1256197_._3_._peg_._1437 or 1256197_._3_._peg_._1716
Subsystem: Ether lipid metabolism

1. ATP:lipoate adenylyltransferase, EC 2.7.7.63
   ATP + Lipoate <-> PPi + Lipoyl-AMP  (cytosol)
   Genes: 1256197_._3_._peg_._2413
Subsystem: Lipoic acid metabolism

1. UDP galactose:undecaprenyl-phosphate galactose phosphotransferase, EC 2.7.8.6
   UDP-galactose + Undecaprenylphosphate <-> UMP + alpha-D-Galactosyl-diphosphoundecaprenol  (cytosol)
   Genes: 1256197_._3_._peg_._2383 or 1256197_._3_._peg_._2567
Subsystem: succinoglycan biosynthesis

1. selenophosphate:L-seryl-tRNASec selenium transferase, EC 2.9.1.1
   H+ + Selenophosphate + L-Seryl-tRNA(Sec) <-> Phosphate + L-Selenocysteinyl-tRNA(Sec)  (cytosol)
   Genes: 1256197_._3_._peg_._1693 or 1256197_._3_._peg_._2686
Subsystem: Selenocompound metabolism

1. Superoxide:superoxide oxidoreductase, EC 1.15.1.1
   2 H+ + 2 O2- -> O2 + H2O2  (cytosol)
   Genes: 1256197_._3_._peg_._757
Subsystem: superoxide radicals degradation

1. rxn03921, EC 1.2.1.-
   H2O + NAD + 1-Hydroxy-2-naphthaldehyde <-> NADH + 2 H+ + 1-Hydroxy-2-naphthoate  (cytosol)
   Genes: 1256197_._3_._peg_._3045
2. 2-formylbenzoate:NAD+ oxidoreductase, EC 1.2.1.78
   H2O + NAD + o-Formylbenzoic acid <-> NADH + 2 H+ + Phthalate  (cytosol)
   Genes: 1256197_._3_._peg_._3045
Subsystem: Polycyclic aromatic hydrocarbon degradation

1. 6-Amino-2-oxohexanoate cyclation
   2-Oxo-6-aminocaproate -> H2O + H+ + delta1-Piperideine-2-carboxylate  (cytosol)
2. N2-(D-1-carboxylethyl)-L-lysine:NADP+ oxidoreductase (L-lysine-forming), EC 1.5.1.16
   H2O + NADP + Lysopine <-> NADPH + Pyruvate + L-Lysine + H+  (cytosol)
   Genes: 1256197_._3_._peg_._29
Subsystem: Lysine degradation

1. S-Adenosyl-L-methionine:5,7,4'-trihydroxyflavone 4'-O-methyltransferase, EC 2.1.1.75
   S-Adenosyl-L-methionine + Apigenin <-> S-Adenosyl-homocysteine + H+ + Acacetin  (cytosol)
   Genes: 1256197_._3_._peg_._1808
Subsystem: Flavone and flavonol biosynthesis

1. (R)-Acetoin racemase, EC 5.1.2.4
   ACTN <-> (S)-Acetoin  (cytosol)
   Genes: 1256197_._3_._peg_._2676 or 1256197_._3_._peg_._699
2. rxn02527, EC 1.1.1.-
   NADH + H+ + Butanal <-> NAD + n-Butanol  (cytosol)
   Genes: 1256197_._3_._peg_._1817
Subsystem: Butanoate metabolism

1. Farnesyl diphosphate:Isopentenyl diphosphate farnesyl cistransferase, EC 2.5.1.-
   Isopentenyldiphosphate + Farnesyldiphosphate -> PPi + H+ + trans,trans,cis-Geranylgeranyl diphosphate  (cytosol)
   Genes: 1256197_._3_._peg_._1917
Subsystem: rubber biosynthesis

1. nitrite:NADP+ oxidoreductase, EC 1.7.1.2, 1.7.1.3
   H2O + NADP + Nitrite <-> NADPH + H+ + Nitrate  (cytosol)
   Genes: 1256197_._3_._peg_._2366
Subsystem: Nitrogen metabolism

1. Phosphoenolpyruvate:glycerone phosphotransferase, EC 2.7.1.121
   Phosphoenolpyruvate + Glycerone <-> Pyruvate + Glycerone-phosphate  (cytosol)
   Genes: 1256197_._3_._peg_._963 or 1256197_._3_._peg_._963 or 1256197_._3_._peg_._962 or 1256197_._3_._peg_._961
Subsystem: glycerol degradation V

1. rxn11040, EC 1.1.1.343, 1.1.1.44
   NAD + 6-Phospho-D-gluconate <-> NADH + CO2 + D-Ribulose5-phosphate  (cytosol)
   Genes: 1256197_._3_._peg_._2188 or 1256197_._3_._peg_._2407
Subsystem: heterolactic fermentation

1. F(1)-ATPase, EC 3.6.3.14, 7.1.2.2
   ADP [cytosol] + Phosphate [cytosol] + 4 H+ [extracellular] <-> H2O [cytosol] + ATP [cytosol] + 3 H+ [cytosol]
   Genes: 1256197_._3_._peg_._2428 and 1256197_._3_._peg_._2429 and 1256197_._3_._peg_._2430
Subsystem: ATP biosynthesis

1. alanine racemase, EC 5.1.1.1
   L-Alanine <-> D-Alanine  (cytosol)
   Genes: 1256197_._3_._peg_._2625 or 1256197_._3_._peg_._2202
2. D-AlanineD-Alanine ligase (ADP-forming), EC 6.3.2.4
   ATP + 2 D-Alanine -> ADP + Phosphate + H+ + Ala-Ala  (cytosol)
Subsystem: D-Alanine metabolism

1. CTP:3-deoxy-D-manno-octulosonate cytidylyltransferase, EC 2.7.7.38
   CTP + KDO -> PPi + H+ + CMP-KDO  (cytosol)
   Genes: 1256197_._3_._peg_._1916
Subsystem: Lipopolysaccharide biosynthesis

1. D-lactate dehydrogenase, EC 1.1.-.-, 1.1.2.4, 1.1.5.-
   D-Lactate + Ubiquinone-8 -> Pyruvate + Ubiquinol-8  (cytosol)
   Genes: 1256197_._3_._peg_._2277 or 1256197_._3_._peg_._38
Subsystem: superpathway of methylglyoxal degradation

1. 2'-hydroxybiphenyl-2-sulfinate sulfohydrolase, EC 3.13.1.3
   H2O + 2'-Hydroxybiphenyl-2-sulfinate <-> Sulfite + 2-Biphenylol  (cytosol)
   Genes: 1256197_._3_._peg_._2801 or 1256197_._3_._peg_._637
Subsystem: dibenzothiophene desulfurization

1. 3-Ketolactose galactohydrolase, EC 3.2.1.23
   H2O + 3-Ketolactose <-> beta-D-Glucose + 3-Keto-beta-D-galactose  (cytosol)
   Genes: 1256197_._3_._peg_._946
Subsystem: lactose degradation II

1. violaxanthin-neoxanthin isomerase (epoxide-opening), EC 5.3.99.9
   Violaxanthin <-> Neoxanthin  (cytosol)
   Genes: 1256197_._3_._peg_._1782 or 1256197_._3_._peg_._2440
2. violaxanthin-neoxanthin isomerase (epoxide-opening), EC 5.3.99.9
   9'-cis-Neoxanthin <-> 9-cis-Violaxanthin  (cytosol)
   Genes: 1256197_._3_._peg_._1782 or 1256197_._3_._peg_._2440
Subsystem: Carotenoid biosynthesis

1. (Z)-phenylacetaldehyde-oxime hydro-lyase, EC 4.99.1.7
   (Z)-Phenylacetaldehyde oxime <-> H2O + Benzyl cyanide  (cytosol)
   Genes: 1256197_._3_._peg_._2625
Subsystem: Cyanoamino acid metabolism

1. geranylgeranyl-diphosphate:isopentenyl-diphosphate transtransferase, EC 2.5.1.81
   Isopentenyldiphosphate + Geranylgeranyl diphosphate -> PPi + H+ + pendp  (cytosol)
   Genes: (1256197_._3_._peg_._1195 or 1256197_._3_._peg_._49) or 1256197_._3_._peg_._1194
Subsystem: ophiobolin F biosynthesis

1. Trichloroethanol:NAD+ oxidoreductase, EC 1.1.1.1
   NADH + H+ + Chloral hydrate <-> H2O + NAD + Trichloroethanol  (cytosol)
   Genes: 1256197_._3_._peg_._1461 or 1256197_._3_._peg_._2394
Subsystem: Metabolism of xenobiotics by cytochrome P450

1. CMP-N-acetylneuraminate:alpha-N-acetylneuraminyl-2,3-beta-D-galactoside alpha-2,8-N-acetylneuraminyltransferase, EC 2.4.99.8
   CMP-N-acetylneuraminate + GM3 <-> CMP + H+ + GD3  (cytosol)
   Genes: 1256197_._3_._peg_._2038
2. D-Galactosyl-N-acetyl-D-galactosaminyl-(N-acetylneuraminyl)-D- galactosyl-D-glucosylceramide galactohydrolase, EC 3.2.1.23
   H2O + GM1 <-> Galactose + GM2  (cytosol)
   Genes: 1256197_._3_._peg_._946
Subsystem: Glycosphingolipid biosynthesis - ganglio series

1. 4-Carboxymuconolactone carboxy-lyase, EC 4.1.1.44
   H+ + 4-Carboxymuconolactone -> CO2 + 3-oxoadipate-enol-lactone  (cytosol)
   Genes: 1256197_._3_._peg_._670 or 1256197_._3_._peg_._671
2. 4-hydroxybenzoate,NADPH:oxygen oxidoreductase (1-hydroxylating, decarboxylating), EC 1.14.13.64
   H2O + NADP + CO2 + Quinol -> NADPH + O2 + 2 H+ + 4-Hydroxybenzoate  (cytosol)
Subsystem: Benzoate degradation

1. rxn02604, EC 3.2.1.119
   Mandelonitrile + Vicianose <-> H2O + (R)-Vicianin  (cytosol)
   Genes: 1256197_._3_._peg_._2831
Subsystem: vicianin bioactivation

1. rxn04658, EC 1.2.1.-
   NADPH + H+ + N2-Acetyl-L-aminoadipyl-delta-phosphate -> NADP + Phosphate + N2-Acetyl-L-aminoadipate semialdehyde  (cytosol)
   Genes: 1256197_._3_._peg_._3045
Subsystem: L-lysine biosynthesis V

1. 2-Oxoglutarate dehydrogenase complex, EC 1.2.1.M9, 1.2.4.2, 1.8.1.4
   NAD + CoA + 2-Oxoglutarate <-> NADH + CO2 + Succinyl-CoA  (cytosol)
   Genes: 1256197_._3_._peg_._2549
Subsystem: superpathway of cytosolic glycolysis (plants), pyruvate dehydrogenase and TCA cycle

1. 5-fluorouridine monophosphate:diphosphate phospho-alpha-D-ribosyl-transferase, EC 2.4.2.10
   PRPP + 5-FU <-> PPi + 5-Fluorouridine monophosphate  (cytosol)
   Genes: 1256197_._3_._peg_._1338
2. 5'-deoxy-5-fluorocytidine aminohydrolase, EC 3.5.4.5
   H2O + H+ + 5'-Deoxy-5-fluorocytidine <-> NH3 + Doxifluridine  (cytosol)
   Genes: 1256197_._3_._peg_._588
Subsystem: Drug metabolism - other enzymes

1. methyloxaloacetate carboxy-lyase (2-oxobutanoate-forming), EC 4.1.1.3
   CO2 + 2-Oxobutyrate <-> H+ + Methyloxaloacetate  (cytosol)
   Genes: 1256197_._3_._peg_._2467
Subsystem: C5-Branched dibasic acid metabolism

1. 4-Hydroxyphenylpyruvate:oxygen oxidoreductase (decarboxylating), EC 1.2.3.13
   O2 + 2 p-hydroxyphenylpyruvate <-> 2 CO2 + 2 4-Hydroxyphenylacetate  (cytosol)
   Genes: 1256197_._3_._peg_._1737 or 1256197_._3_._peg_._1774
2. 3,4-Dihydroxyphenylethyleneglycol:NAD+ oxidoreductase, EC 1.1.1.1
   NAD + 3,4-Dihydroxyphenylethyleneglycol <-> NADH + H+ + 3,4-Dihydroxymandelaldehyde  (cytosol)
   Genes: 1256197_._3_._peg_._1461 or 1256197_._3_._peg_._2394
Subsystem: Tyrosine metabolism

1. ATP:Sedoheptulose 7-phosphate 1-phosphotransferase, EC 2.7.1.11
   ATP + Sedoheptulose7-phosphate <-> ADP + H+ + Sedoheptulose 1,7-bisphosphate  (cytosol)
   Genes: 1256197_._3_._peg_._1608 or 1256197_._3_._peg_._748
Subsystem: sedoheptulose bisphosphate bypass

1. dTDP-4-amino-4,6-dideoxy-D-glucose ammonia-lyase(dTDP-3-oxo-4,6-dideoxy-D-glucose-forming), EC 4.3.1.-
   dTDP-4-amino-4,6-dideoxy-D-glucose <-> NH3 + dTDP-3-oxo-4,6-dideoxy-D-glucose  (cytosol)
   Genes: 1256197_._3_._peg_._2308
Subsystem: Polyketide sugar unit biosynthesis

1. D-glucose-6-phosphate:NADP+ 1-oxidoreductase, EC 1.1.1.363, 1.1.1.49
   NADP + D-glucose-6-phosphate <-> NADPH + H+ + 6-phospho-D-glucono-1-5-lactone  (cytosol)
   Genes: 1256197_._3_._peg_._1082
Subsystem: pentose phosphate pathway (oxidative branch) I

1. S-adenosyl-L-methionine:S-adenosyl-L-methionine 3-amino-3-carboxypropyltransferase, EC 2.5.1.43
   3 S-Adenosyl-L-methionine <-> 4 H+ + 3 5-Methylthioadenosine + Nicotianamine  (cytosol)
   Genes: 1256197_._3_._peg_._2595
Subsystem: 2'-deoxymugineic acid phytosiderophore biosynthesis

1. D-Arabinonate hydro-lyase, EC 4.2.1.5
   D-Arabinonate <-> H2O + 2-Dehydro-3-deoxy-D-xylonate  (cytosol)
   Genes: 1256197_._3_._peg_._966
Subsystem: superpathway of pentose and pentitol degradation

1. UDP-N-acetyl-D-mannosamine:N-acetyl-beta-D-glucosaminyldiphosphoundecaprenol beta-1,4-N-acetylmannosaminyltransferase, EC 2.4.1.187
   UDP-N-acetyl-D-mannosamine + Undecaprenyl diphospho N-acetyl-glucosamine -> UDP + N-Acetyl-beta-D-mannosaminyl-1,4-N-acetyl-D- glucosaminyldiphosphoundecaprenol  (cytosol)
Subsystem: poly(ribitol phosphate) wall teichoic acid biosynthesis I (B. subtilis)

1. 1,4-dihydroxy-2-naphthoate octaprenyltransferase, EC 2.5.1.74
   1-4-Dihydroxy-2-naphthoate + Farnesylfarnesylgeraniol -> CO2 + PPi + 2-Demethylmenaquinol 8  (cytosol)
2. S-adenosylmethione:2-demthylmenaquinole methyltransferase (menaquinone 8), EC 2.1.1.163
   S-Adenosyl-L-methionine + 2-Demethylmenaquinol 8 -> S-Adenosyl-homocysteine + H+ + Menaquinol 8  (cytosol)
Subsystem: superpathway of chorismate metabolism

1. UDP-N-acetyl-D-glucosamine:undecaprenyl-phosphate N-acetyl-D-glucosamine phosphotransferase, EC 2.7.8.33
   UDP-N-acetylglucosamine + Undecaprenylphosphate -> UMP + Undecaprenyl diphospho N-acetyl-glucosamine  (cytosol)
Subsystem: enterobacterial common antigen biosynthesis